A KEGG organism pathway
Organism: Phaenicophaeus curvirostris (chestnut-breasted malkoha) (Eukaryotes > Animals > Birds > other Neoaves)
Projected from a reference pathway through KEGG orthologs, so not all of it need apply to this organism.
Only part of this genome's gene assignments is listed here.

[Reactions]
- 6-Hydroxyhexanoic acid => Adipate semialdehyde. 6-Hydroxyhexanoic acid + NADP+ <=> Adipate semialdehyde + NADPH + H+ (R05231, EC 1.1.1.2). Catalysed by alcohol dehydrogenase (NADP+): AKR1A1 (138723671).
- 1-Hydroxymethylnaphthalene => 1-Naphthaldehyde. 1-Hydroxymethylnaphthalene + NAD+ <=> 1-Naphthaldehyde + NADH + H+ (R06917, EC 1.1.1.1). Catalysed by S-(hydroxymethyl)glutathione dehydrogenase / alcohol dehydrogenase: 138719961.
- (2-Naphthyl)methanol => 2-Naphthaldehyde. (2-Naphthyl)methanol + NAD+ <=> 2-Naphthaldehyde + NADH + H+ (R06927, EC 1.1.1.1). Catalysed by S-(hydroxymethyl)glutathione dehydrogenase / alcohol dehydrogenase: 138719961.

The pathway described above: Degradation of aromatic compounds - Phaenicophaeus curvirostris (chestnut-breasted malkoha)
KEGG pathway pcur01220
Class: Pathway map
